Fructose and mannose metabolism - Lachnospiraceae bacterium oral taxon 500
KEGG pathway lbw00051
Organism: Lachnospiraceae bacterium oral taxon 500 (Prokaryotes > Bacteria > Clostridia > unclassified Lachnospiraceae)
Projected from a reference pathway through KEGG orthologs, so not all of it need apply to this organism.
Class: Metabolism > Carbohydrate metabolism

Reactions:
  D-Fructose 6-phosphate <=> D-Mannose 6-phosphate. D-Mannose 6-phosphate <=> D-Fructose 6-phosphate (R00772, EC 5.3.1.8). Catalysed by mannose-6-phosphate isomerase: C3V36_02950, C3V36_03245.
  D-Fructose => D-Fructose 6-phosphate. ATP + D-Fructose <=> ADP + D-Fructose 6-phosphate (R00760, EC 2.7.1.4). Catalysed by fructokinase: C3V36_14440.
  D-Fructose 6-phosphate => D-Fructose 1,6-bisphosphate. ATP + D-Fructose 6-phosphate <=> ADP + D-Fructose 1,6-bisphosphate (R00756, EC 2.7.1.11). Catalysed by 6-phosphofructokinase 1: pfkA (C3V36_06490); ATP-dependent phosphofructokinase / diphosphate-dependent phosphofructokinase: C3V36_06120, C3V36_10785, C3V36_02065.
  D-Fructose 6-phosphate <=> D-Fructose 1,6-bisphosphate. Diphosphate + D-Fructose 6-phosphate <=> Orthophosphate + D-Fructose 1,6-bisphosphate (R00764, EC 2.7.1.90). Catalysed by ATP-dependent phosphofructokinase / diphosphate-dependent phosphofructokinase: C3V36_06120, C3V36_10785, C3V36_02065.
  D-Fructose 1,6-bisphosphate <=> D-Glyceraldehyde 3-phosphate. D-Fructose 1,6-bisphosphate <=> Glycerone phosphate + D-Glyceraldehyde 3-phosphate (R01068, EC 4.1.2.13). Catalysed by fructose-bisphosphate aldolase, class II: C3V36_06130, C3V36_02765, C3V36_04630.
  D-Glyceraldehyde 3-phosphate <=> Glycerone phosphate (R01015, EC 5.3.1.1). Catalysed by triosephosphate isomerase (TIM): C3V36_06135, C3V36_10800.
  D-Fructose 1-phosphate <=> Glycerone phosphate + D-Glyceraldehyde (R02568, EC 4.1.2.13). Catalysed by fructose-bisphosphate aldolase, class II: C3V36_06130, C3V36_02765, C3V36_04630.
  D-Fructose 1-phosphate => D-Fructose 1,6-bisphosphate. ATP + D-Fructose 1-phosphate <=> ADP + D-Fructose 1,6-bisphosphate (R13203, EC 2.7.1.56). Catalysed by 1-phosphofructokinase: C3V36_06370, pfkB (C3V36_06410).
  D-Mannose => D-Mannose 6-phosphate. Protein N(pi)-phospho-L-histidine + D-Mannose <=> Protein histidine + D-Mannose 6-phosphate (R02630, EC 2.7.1.191). Catalysed by mannose PTS system EIIAB component: C3V36_13895; mannose PTS system EIIC component: C3V36_06425; mannose PTS system EIID component: C3V36_06420.
  L-Rhamnose <=> L-Rhamnulose (R02437, EC 5.3.1.14). Catalysed by L-rhamnose isomerase: C3V36_14115.
  L-Rhamnulose => L-Rhamnulose 1-phosphate. ATP + L-Rhamnulose <=> ADP + L-Rhamnulose 1-phosphate (R03014, EC 2.7.1.5). Catalysed by rhamnulokinase: C3V36_14120.
  L-Rhamnulose 1-phosphate => (S)-Lactaldehyde + Glycerone phosphate. L-Rhamnulose 1-phosphate <=> Glycerone phosphate + (S)-Lactaldehyde (R02263, EC 4.1.2.19). Catalysed by rhamnulose-1-phosphate aldolase: C3V36_14110.
  alpha-D-Glucose <=> D-Fructose (R00878, EC 5.3.1.5). Catalysed by xylose isomerase: xylA (C3V36_13205).
  L-Fuculose 1-phosphate => (S)-Lactaldehyde + Glycerone phosphate. L-Fuculose 1-phosphate <=> Glycerone phosphate + (S)-Lactaldehyde (R02262, EC 4.1.2.17). Catalysed by L-fuculose-phosphate aldolase: C3V36_01845, C3V36_13020.
  D-Allose 6-phosphate <=> D-Allulose 6-phosphate (R09030, EC 5.3.1.6). Catalysed by ribose 5-phosphate isomerase B: rpiB (C3V36_01105), C3V36_01875.
